De Novo Triacylglycerol Biosynthesis TG(15:0/18:4(6Z,9Z,12Z,15Z)/20:3(5Z,8Z,11Z)) (SMP0088967, PW089986)

Organism: Rattus norvegicus
Category: Metabolic

Reactions:
1. NADH + Dihydroxyacetone phosphate + Hydrogen Ion => NAD + Glycerol 3-phosphate; catalyst: Glycerol-3-phosphate dehydrogenase [NAD(+)], cytoplasmic (Gpd1l)
2. Pentadecanoyl-CoA + Glycerol 3-phosphate => Coenzyme A + LPA(15:0/0:0); catalyst: Glycerol-3-phosphate acyltransferase 2, mitochondrial (Gpat2)
3. Transport: LPA(15:0/0:0) [Mitochondrial Outer Membrane] => LPA(15:0/0:0) [Endoplasmic Reticulum Membrane]
4. LPA(15:0/0:0) + Stearidonoyl-CoA => Coenzyme A + PA(15:0/18:4(6Z,9Z,12Z,15Z)); catalyst: 1-acylglycerol-3-phosphate O-acyltransferase 1
5. Water + PA(15:0/18:4(6Z,9Z,12Z,15Z)) => DG(15:0/18:4(6Z,9Z,12Z,15Z)/0:0) + Phosphate; catalyst: Lipin 2
6. Meadoyl-CoA + DG(15:0/18:4(6Z,9Z,12Z,15Z)/0:0) => Coenzyme A + TG(15:0/18:4(6Z,9Z,12Z,15Z)/20:3(5Z,8Z,11Z)); catalyst: Diacylglycerol O-acyltransferase (Dgat1)

Linked pathways:
Glycolysis via Dihydroxyacetone phosphate

Proteins:
Glycerol-3-phosphate dehydrogenase [NAD(+)] (Gpd1l, D3ZAP9); Glycerol-3-phosphate acyltransferase 2, mitochondrial (Gpat2, D3ZI76); 1-acylglycerol-3-phosphate O-acyltransferase 1; Lipin 2; Diacylglycerol O-acyltransferase 1 (Dgat1, Q9ERM3)

Metabolites:
Coenzyme A; DG(15:0/18:4(6Z,9Z,12Z,15Z)/0:0); Dihydroxyacetone phosphate; Glycerol 3-phosphate; Hydrogen Ion; LPA(15:0/0:0); Meadoyl-CoA; NAD; NADH; PA(15:0/18:4(6Z,9Z,12Z,15Z)); Pentadecanoyl-CoA; Phosphate; Stearidonoyl-CoA; TG(15:0/18:4(6Z,9Z,12Z,15Z)/20:3(5Z,8Z,11Z)); Water

Summary:
A triglyceride (TG, triacylglycerol, TAG, or triacylglyceride) is an ester derived from glycerol and three fatty acids. Triglycerides are the main constituents of body fat in humans and other animals, as well as vegetable fat. They are also present in the blood to enable the bidirectional transference of adipose fat and blood glucose from the liver, and are a major component of human skin oils (Wikipedia). De novo biosynthesis of triglycerides is also known as the phosphatidic acid pathway, and it is mainly associated with the liver and adipose tissue. All membrane-localized enzymes are coloured dark green in the image. First, dihydroxyacetone phosphate (or glycerone phosphate) from glycolysis is used by the cytosolic enzyme glycerol-3-phosphate dehydrogenase [NAD(+)] to synthesize sn-glycerol 3-phosphate. Second, the mitochondrial outer membrane enzyme glycerol-3-phosphate acyltransferase esterifies an acyl-group to the sn-1 position of sn-glycerol 3-phosphate to form 1-acyl-sn-glycerol 3-phosphate (lysophosphatidic acid or LPA). The next three steps are localized to the endoplasmic reticulum membrane. The enzyme 1-acyl-sn-glycerol-3-phosphate acyltransferase converts LPA into phosphatidic acid (1,2-diacyl-sn-glycerol 3-phosphate) by esterifying an acyl-group to the sn-2 position of the glycerol backbone. Next, magnesium-dependent phosphatidate phosphatase catalyzes the conversion of phosphatidic acid into diacylglycerol. Last, the enzyme diacylglycerol O-acyltransferase synthesizes triacylglycerol from diacylglycerol and a fatty acyl-CoA.